model_tgondii_dss (BioSystemsUM/merlinv4_paper): Spontaneous
Organism: Toxoplasma gondii ME49
127 reactions and 1 gene.

1. Aldoifosfamide <=> Isophosphoramide mustard + Acrolein (R08289__in)
   Aldoifosfamide ⇌ Acrolein + Isophosphoramide mustard  (inside)

2. Aldophosphamide <=> Phosphoramide mustard + Acrolein (R08279__in)
   Aldophosphamide ⇌ Acrolein + Phosphoramide mustard  (inside)

3. 2-Aminobut-2-enoate + H2O <=> 2-Oxobutanoate + Ammonia (R08637__in)
   H2O + 2-Aminobut-2-enoate ⇌ 2-Oxobutanoate + Ammonia  (inside)

4. 2-Iminobutanoate + H2O <=> 2-Oxobutanoate + Ammonia (R11098__in), EC 3.5.99.10, 4.3.1.19
   H2O + 2-Iminobutanoate ⇌ 2-Oxobutanoate + Ammonia  (inside)

5. 7-(Dihydroxymethyl)bacteriochlorophyllide c <=> Bacteriochlorophyllide e + H2O (R11709__in), EC 1.17.98.2
   7-(Dihydroxymethyl)bacteriochlorophyllide c ⇌ H2O + Bacteriochlorophyllide e  (inside)

6. (9Z,15Z)-(13S)-12,13-Epoxyoctadeca-9,11,15-trienoic acid + H2O <=> 9-Hydroxy-12-oxo-10(E),15(Z)-octadecadienoic acid (R12140__in)
   H2O + (9Z,15Z)-(13S)-12,13-Epoxyoctadeca-9,11,15-trienoic acid ⇌ 9-Hydroxy-12-oxo-10(E),15(Z)-octadecadienoic acid  (inside)

7. 6alpha-Hydroxygermacra-1(10),4,11(13)-trien-12-oate <=> Costunolide + H2O (R12132__in), EC 1.14.14.150
   6alpha-Hydroxygermacra-1(10),4,11(13)-trien-12-oate ⇌ H2O + Costunolide  (inside)

8. 5-Oxo-1,2-campholide <=> [(1R)-2,2,3-Trimethyl-5-oxocyclopent-3-enyl]acetate (R10022__in)
   5-Oxo-1,2-campholide ⇌ [(1R)-2,2,3-Trimethyl-5-oxocyclopent-3-enyl]acetate  (inside)

9. Abieta-7,13-dien-18,18-diol <=> Abietal + H2O (R10078__in), EC 1.14.14.145
   Abieta-7,13-dien-18,18-diol ⇌ H2O + Abietal  (inside)

10. Tetrangomycin <=> Tetrangulol + H2O (R06650__in)
   Tetrangomycin ⇌ H2O + Tetrangulol  (inside)

11. 6alpha,8beta-Dihydroxygermacra-1(10),4,11(13)-trien-12-oate <=> Eupatolide + H2O (R12268__in), EC 1.14.14.169
   6alpha,8beta-Dihydroxygermacra-1(10),4,11(13)-trien-12-oate ⇌ H2O + Eupatolide  (inside)

12. 2,4,5-Trichloro-2,5-cyclohexadiene-1-ol <=> 2,5-Dichlorophenol + Hydrochloric acid (R05484__in)
   2,4,5-Trichloro-2,5-cyclohexadiene-1-ol ⇌ 2,5-Dichlorophenol + Hydrochloric acid  (inside)

13. 2,4-Dichloro-2,5-dihydro-5-oxofuran-2-acetate <=> cis-2-Chloro-4-carboxymethylenebut-2-en-1,4-olide + Hydrochloric acid (R10097__in)
   2,4-Dichloro-2,5-dihydro-5-oxofuran-2-acetate ⇌ cis-2-Chloro-4-carboxymethylenebut-2-en-1,4-olide + Hydrochloric acid  (inside)

14. 2-Chloro-2,5-dihydro-5-oxofuran-2-acetate <=> cis-4-Carboxymethylenebut-2-en-4-olide + Hydrochloric acid (R04500__in)
   2-Chloro-2,5-dihydro-5-oxofuran-2-acetate ⇌ cis-4-Carboxymethylenebut-2-en-4-olide + Hydrochloric acid  (inside)

15. 1,2,4-Trichlorobenzene + Hydrochloric acid <=> 1,3,4,6-Tetrachloro-1,4-cyclohexadiene (R05483__in)
   Hydrochloric acid + 1,2,4-Trichlorobenzene ⇌ 1,3,4,6-Tetrachloro-1,4-cyclohexadiene  (inside)

16. 5-(N-Methyl-4,5-dihydro-1H-pyrrol-2-yl)pyridin-2-ol + H2O <=> 6-Hydroxypseudooxynicotine (R11049__in), EC 1.5.3.5, 1.5.3.6
   H2O + 5-(N-Methyl-4,5-dihydro-1H-pyrrol-2-yl)pyridin-2-ol ⇌ 6-Hydroxypseudooxynicotine  (inside)

17. Ammonia + HCO3- <=> Carbamate + H2O (R12185__in), EC 2.7.2.2
   Ammonia + HCO3- ⇌ H2O + Carbamate  (inside)

18. Carbamate <=> Ammonia + CO2 (R07316__in), EC 4.2.1.104, 3.5.1.110
   Carbamate ⇌ Ammonia + CO2  (inside)

19. Deacetylisoipecoside <=> Demethylisoalangiside (R05889__in)
   Deacetylisoipecoside ⇌ Demethylisoalangiside  (inside)

20. 6-Hydroxyprotopine <=> Dihydrosanguinarine + 2 H2O (R04701__in)
   6-Hydroxyprotopine ⇌ 2 H2O + Dihydrosanguinarine  (inside)

21. 8alpha-Hydroxygermacra-1(10),4,11(13)-trien-12-oate <=> 8-epi-Inunolide + H2O (R12274__in), EC 1.14.14.170
   8alpha-Hydroxygermacra-1(10),4,11(13)-trien-12-oate ⇌ 8-epi-Inunolide + H2O  (inside)

22. 4-Carboxy-2-hydroxy-6-methoxy-6-oxohexa-2,4-dienoate <=> 2-Pyrone-4,6-dicarboxylate + Methanol (R09274__in)
   4-Carboxy-2-hydroxy-6-methoxy-6-oxohexa-2,4-dienoate ⇌ 2-Pyrone-4,6-dicarboxylate + Methanol  (inside)

23. 2,4-Dihydroxycinnamoyl-CoA <=> Umbelliferone + CoA (R12310__in)
   2,4-Dihydroxycinnamoyl-CoA ⇌ Umbelliferone + CoA  (inside)

24. Dehydroalanine <=> 2-Iminopropanoate (R11100__in), EC 4.3.1.17
   Dehydroalanine ⇌ 2-Iminopropanoate  (inside)

25. 2-Iminopropanoate + H2O <=> Pyruvate + Ammonia (R11099__in), EC 3.5.99.10, 4.3.1.17
   H2O + 2-Iminopropanoate ⇌ Ammonia + Pyruvate  (inside)

26. Dehydroalanine + H2O <=> Pyruvate + Ammonia (R08698__in)
   H2O + Dehydroalanine ⇌ Ammonia + Pyruvate  (inside)

27. (S)-2,3,4,5-Tetrahydropyridine-2-carboxylate + H2O <=> L-2-Aminoadipate 6-semialdehyde (R02317__in), EC 1.2.1.31, 1.4.1.18
   H2O + (S)-2,3,4,5-Tetrahydropyridine-2-carboxylate ⇌ L-2-Aminoadipate 6-semialdehyde  (inside)

28. (2R,3R)-3-Methylglutamyl-5-semialdehyde-N6-lysine <=> L-Pyrrolysine + H2O (R10013__in)
   (2R,3R)-3-Methylglutamyl-5-semialdehyde-N6-lysine ⇌ H2O + L-Pyrrolysine  (inside)

29. (1R,2S)-Naphthalene 1,2-oxide <=> 1-Naphthol (R07009__in)
   (1R,2S)-Naphthalene 1,2-oxide ⇌ 1-Naphthol  (inside)

30. (1S,2R)-Naphthalene 1,2-oxide <=> 1-Naphthol (R07010__in)
   (1S,2R)-Naphthalene 1,2-oxide ⇌ 1-Naphthol  (inside)

31. 5-Hydroxyisourate + H+ + H2O <=> (R)(-)-Allantoin + CO2 (R06063__in)
   H2O + H+ + 5-Hydroxyisourate ⇌ (R)(-)-Allantoin + CO2  (inside)

32. (E)-Phenylacetaldoxime <=> (Z)-Phenylacetaldehyde oxime (R10041__in), EC 1.14.14.44
   (E)-Phenylacetaldoxime ⇌ (Z)-Phenylacetaldehyde oxime  (inside)

33. Dopamine quinone <=> 2-Descarboxy-cyclo-dopa (R08833__in)
   Dopamine quinone ⇌ 2-Descarboxy-cyclo-dopa  (inside)

34. 2-Descarboxy-cyclo-dopa + Betalamic acid <=> 2-Descarboxy-betanidin + H2O (R08834__in)
   Betalamic acid + 2-Descarboxy-cyclo-dopa ⇌ H2O + 2-Descarboxy-betanidin  (inside)

35. C-13(2)-Carboxypyropheophorbide a <=> Pyropheophorbide a + CO2 (R08976__in), EC 3.1.1.82
   C-13(2)-Carboxypyropheophorbide a ⇌ Pyropheophorbide a + CO2  (inside)

36. (1R,6R)-1,4,5,5a,6,9-Hexahydrophenazine-1,6-dicarboxylate + Oxygen <=> (1R,10aS)-1,4,10,10a-Tetrahydrophenazine-1-carboxylate + Hydrogen peroxide + CO2 (R11570__in)
   Oxygen + (1R,6R)-1,4,5,5a,6,9-Hexahydrophenazine-1,6-dicarboxylate ⇌ (1R,10aS)-1,4,10,10a-Tetrahydrophenazine-1-carboxylate + Hydrogen peroxide + CO2  (inside)

37. (1R,10aS)-1,4,10,10a-Tetrahydrophenazine-1-carboxylate <=> (1R)-1,4,5,10-Tetrahydrophenazine-1-carboxylate (R11571__in)
   (1R,10aS)-1,4,10,10a-Tetrahydrophenazine-1-carboxylate ⇌ (1R)-1,4,5,10-Tetrahydrophenazine-1-carboxylate  (inside)

38. (1R)-1,4,5,10-Tetrahydrophenazine-1-carboxylate + Oxygen <=> 5,10-Dihydrophenazine + Hydrogen peroxide + CO2 (R11572__in)
   Oxygen + (1R)-1,4,5,10-Tetrahydrophenazine-1-carboxylate ⇌ 5,10-Dihydrophenazine + Hydrogen peroxide + CO2  (inside)

39. 5,10-Dihydrophenazine + Oxygen <=> Phenazine + Hydrogen peroxide (R11573__in)
   Oxygen + 5,10-Dihydrophenazine ⇌ Phenazine + Hydrogen peroxide  (inside)

40. 2-Aminomalonate semialdehyde <=> Aminoacetaldehyde + CO2 (R06830__in), EC 1.1.1.276, 1.1.1.387
   2-Aminomalonate semialdehyde ⇌ Aminoacetaldehyde + CO2  (inside)

41. (E)-2-Methylpropanal oxime <=> (Z)-2-Methylpropanal oxime (R10034__in), EC 1.14.14.41
   (E)-2-Methylpropanal oxime ⇌ (Z)-2-Methylpropanal oxime  (inside)

42. Deacetylipecoside <=> Demethylalangiside (R05887__in)
   Deacetylipecoside ⇌ Demethylalangiside  (inside)

43. 5-Hydroxyisourate + H+ + H2O <=> (S)-Allantoin + CO2 (R06064__in)
   H2O + H+ + 5-Hydroxyisourate ⇌ (S)-Allantoin + CO2  (inside)

44. Strictosidine aglycone <=> Dialdehyde (R05844__in)
   Strictosidine aglycone ⇌ Dialdehyde  (inside)

45. Dialdehyde + H+ <=> 4,21-Dehydrocorynantheine aldehyde + H2O (R05845__in)
   H+ + Dialdehyde ⇌ H2O + 4,21-Dehydrocorynantheine aldehyde  (inside)

46. 4,21-Dehydrocorynantheine aldehyde <=> 4,21-Dehydrogeissoschizine (R05824__in)
   4,21-Dehydrocorynantheine aldehyde ⇌ 4,21-Dehydrogeissoschizine  (inside)

47. 4,21-Dehydrogeissoschizine <=> Cathenamine (R05846__in)
   4,21-Dehydrogeissoschizine ⇌ Cathenamine  (inside)

48. 1,6,6-Trimethyl-2,7-dioxabicyclo[3.2.2]nonan-3-one <=> 4,5-Dihydro-5,5-dimethyl-4-(3-oxobutyl)furan-2(3H)-one (R04578__in)
   1,6,6-Trimethyl-2,7-dioxabicyclo[3.2.2]nonan-3-one ⇌ 4,5-Dihydro-5,5-dimethyl-4-(3-oxobutyl)furan-2(3H)-one  (inside)

49. 1-(Methylnitrosoamino)-4-(3-pyridinyl)-1,4-butanediol <=> 5-(3-Pyridyl)-2-hydroxytetrahydrofuran + N-Nitrosomethanamine (R09434__in)
   1-(Methylnitrosoamino)-4-(3-pyridinyl)-1,4-butanediol ⇌ N-Nitrosomethanamine + 5-(3-Pyridyl)-2-hydroxytetrahydrofuran  (inside)

50. 4-Hydroxy-4-(methylnitrosoamino)-1-(3-pyridinyl)-1-butanone <=> 4-Oxo-1-(3-pyridyl)-1-butanone + N-Nitrosomethanamine (R09433__in)
   4-Hydroxy-4-(methylnitrosoamino)-1-(3-pyridinyl)-1-butanone ⇌ N-Nitrosomethanamine + 4-Oxo-1-(3-pyridyl)-1-butanone  (inside)

51. 2-Amino-3-oxo-4-phosphonooxybutyrate <=> 3-Amino-2-oxopropyl phosphate + CO2 (R07406__in), EC 1.1.1.262
   2-Amino-3-oxo-4-phosphonooxybutyrate ⇌ CO2 + 3-Amino-2-oxopropyl phosphate  (inside)

52. (4R)-7-Hydroxy-4-isopropenyl-7-methyl-2-oxo-oxepanone <=> (3R)-3-Isopropenyl-6-oxoheptanoate (R09392__in), EC 1.14.13.105
   (4R)-7-Hydroxy-4-isopropenyl-7-methyl-2-oxo-oxepanone ⇌ (3R)-3-Isopropenyl-6-oxoheptanoate  (inside)

53. (Z)-3-Ureidoacrylate peracid + NADH + H+ <=> Ureidoacrylate + NAD+ + H2O (R09981__in)
   H+ + NADH + (Z)-3-Ureidoacrylate peracid ⇌ H2O + NAD+ + Ureidoacrylate  (inside)

54. Chanoclavine-I aldehyde + H+ <=> 6,8-Dimethyl-6,7,8,9-tetradehydroergoline + H2O (R12094__in)
   H+ + Chanoclavine-I aldehyde ⇌ H2O + 6,8-Dimethyl-6,7,8,9-tetradehydroergoline  (inside)

55. Aurachin B + H2O <=> 3,4-Dihydroxy-2-methy-4-[(2E,6E)-farnesyl]-3,4-dihydroquinoline 1-oxide (R11148__in), EC 1.1.1.394
   H2O + Aurachin B ⇌ 3,4-Dihydroxy-2-methy-4-[(2E,6E)-farnesyl]-3,4-dihydroquinoline 1-oxide  (inside)

56. L-Hydroxyarginine <=> Guanidine + (S)-1-Pyrroline-5-carboxylate + H2O (R10082__in), EC 1.14.20.7
   L-Hydroxyarginine ⇌ H2O + Guanidine + (S)-1-Pyrroline-5-carboxylate  (inside)

57. 7-O-Acetylsalutaridinol <=> Thebaine + Acetate (R04769__in), EC 4.2.99.24
   7-O-Acetylsalutaridinol ⇌ Acetate + Thebaine  (inside)

58. 2-Aminobut-2-enoate <=> 2-Iminobutanoate (R11101__in), EC 4.3.1.19
   2-Aminobut-2-enoate ⇌ 2-Iminobutanoate  (inside)

59. Aminoacetone + CO2 <=> L-2-Amino-3-oxobutanoic acid (R03758__in), EC 1.1.1.381
   Aminoacetone + CO2 ⇌ L-2-Amino-3-oxobutanoic acid  (inside)

60. (4S)-7-Hydroxy-4-isopropenyl-7-methyl-2-oxo-oxepanone <=> (3S)-3-Isopropenyl-6-oxoheptanoate (R09391__in), EC 1.14.13.105
   (4S)-7-Hydroxy-4-isopropenyl-7-methyl-2-oxo-oxepanone ⇌ (3S)-3-Isopropenyl-6-oxoheptanoate  (inside)

61. (5aS)-5,5a-Dihydrophenazine-1,6-dicarboxylate <=> 5,10-Dihydrophenazine-1,6-dicarboxylate (R11574__in)
   (5aS)-5,5a-Dihydrophenazine-1,6-dicarboxylate ⇌ 5,10-Dihydrophenazine-1,6-dicarboxylate  (inside)

62. 5,10-Dihydrophenazine-1,6-dicarboxylate + Oxygen <=> Phenazine-1,6-dicarboxylic acid + Hydrogen peroxide (R11575__in)
   Oxygen + 5,10-Dihydrophenazine-1,6-dicarboxylate ⇌ Phenazine-1,6-dicarboxylic acid + Hydrogen peroxide  (inside)

63. 5-Formyl-2-furoate + H2O <=> 5-(Dihydroxymethyl)furan-2-carboxylate (R10856__in), EC 1.1.3.47
   H2O + 5-Formyl-2-furoate ⇌ 5-(Dihydroxymethyl)furan-2-carboxylate  (inside)

64. 2,5-Diaminopyrimidine nucleoside triphosphate <=> 2,5-Diamino-6-(5'-triphosphoryl-3',4'-trihydroxy-2'-oxopentyl)-amino-4-oxopyrimidine (R05048__in), EC 3.5.4.16
   2,5-Diaminopyrimidine nucleoside triphosphate ⇌ 2,5-Diamino-6-(5'-triphosphoryl-3',4'-trihydroxy-2'-oxopentyl)-amino-4-oxopyrimidine  (inside)
   Genes: TGME49_253780

65. 7,8-Dihydroneopterin 3'-triphosphate + H2O <=> 2,5-Diamino-6-(5'-triphosphoryl-3',4'-trihydroxy-2'-oxopentyl)-amino-4-oxopyrimidine (R04639__in), EC 3.5.4.16
   H2O + 7,8-Dihydroneopterin 3'-triphosphate ⇌ 2,5-Diamino-6-(5'-triphosphoryl-3',4'-trihydroxy-2'-oxopentyl)-amino-4-oxopyrimidine  (inside)
   Genes: TGME49_253780

66. S-Sulfinatoglutathione + H2O <=> Glutathione + Sulfite (R11947__in), EC 1.13.11.18
   H2O + S-Sulfinatoglutathione ⇌ Sulfite + Glutathione  (inside)

67. Selenodiglutathione + Glutathione <=> Glutathioselenol + Glutathione disulfide (R09368__in)
   Selenodiglutathione + Glutathione ⇌ Glutathione disulfide + Glutathioselenol  (inside)

68. Selenite + 4 Glutathione + 2 H+ <=> Selenodiglutathione + Glutathione disulfide + 3 H2O (R09367__in)
   2 H+ + Selenite + 4 Glutathione ⇌ 3 H2O + Glutathione disulfide + Selenodiglutathione  (inside)

69. Indole-3-acetaldoxime N-oxide + Glutathione <=> S-[(E)-N-Hydroxy(indol-3-yl)acetimidoyl]-L-glutathione + H2O (R11736__in), EC 1.14.14.45
   Indole-3-acetaldoxime N-oxide + Glutathione ⇌ H2O + S-[(E)-N-Hydroxy(indol-3-yl)acetimidoyl]-L-glutathione  (inside)

70. Glutathione + Formaldehyde <=> S-(Hydroxymethyl)glutathione (R06982__in), EC 4.4.1.22
   Formaldehyde + Glutathione ⇌ S-(Hydroxymethyl)glutathione  (inside)

71. 1-aci-Nitro-2-phenylethane + Glutathione <=> S-[(Z)-N-Hydroxy(phenyl)acetimidoyl]-L-glutathione + H2O (R11739__in), EC 1.14.14.45
   1-aci-Nitro-2-phenylethane + Glutathione ⇌ H2O + S-[(Z)-N-Hydroxy(phenyl)acetimidoyl]-L-glutathione  (inside)

72. Furan-2,5-dicarbaldehyde + H2O <=> 5-(Dihydroxymethyl)furan-2-carbaldehyde (R10854__in), EC 1.1.3.47
   H2O + Furan-2,5-dicarbaldehyde ⇌ 5-(Dihydroxymethyl)furan-2-carbaldehyde  (inside)

73. 4-Aminobutyraldehyde <=> 1-Pyrroline + H2O (R07408__in), EC 2.6.1.82
   4-Aminobutyraldehyde ⇌ H2O + 1-Pyrroline  (inside)

74. (10aS)-10,10a-Dihydrophenazine-1-carboxylate <=> 5,10-Dihydrophenazine-1-carboxylate (R11576__in)
   (10aS)-10,10a-Dihydrophenazine-1-carboxylate ⇌ 5,10-Dihydrophenazine-1-carboxylate  (inside)

75. 5,10-Dihydrophenazine-1-carboxylate + Oxygen <=> Phenazine-1-carboxylate + Hydrogen peroxide (R11577__in)
   Oxygen + 5,10-Dihydrophenazine-1-carboxylate ⇌ Hydrogen peroxide + Phenazine-1-carboxylate  (inside)

76. 2 Monodehydroascorbate <=> Dehydroascorbate + Ascorbate (R03186__in), EC 1.11.1.11
   2 Monodehydroascorbate ⇌ Ascorbate + Dehydroascorbate  (inside)

77. Ascorbate <=> L-xylo-Hexulonolactone (R00647__in), EC 1.1.3.8
   Ascorbate ⇌ L-xylo-Hexulonolactone  (inside)

78. Ascorbate + 2 Ferricytochrome c <=> Dehydroascorbate + 2 Ferrocytochrome c + 2 H+ (R07679__in), EC 1.3.2.3
   2 Ferricytochrome c + Ascorbate ⇌ 2 H+ + 2 Ferrocytochrome c + Dehydroascorbate  (inside)

79. Nitroxyl + 2 Ferrocytochrome c + Oxygen + H+ <=> Nitrite + 2 Ferricytochrome c + H2O (R10914__in), EC 1.7.3.6
   Oxygen + H+ + 2 Ferrocytochrome c + Nitroxyl ⇌ H2O + 2 Ferricytochrome c + Nitrite  (inside)

80. Trypanothione + Dehydroascorbate <=> Trypanothione disulfide + Ascorbate (R08358__in)
   Trypanothione + Dehydroascorbate ⇌ Trypanothione disulfide + Ascorbate  (inside)

81. Trypanothione + Tryparedoxin disulfide <=> Trypanothione disulfide + Tryparedoxin (R08361__in)
   Trypanothione + Tryparedoxin disulfide ⇌ Trypanothione disulfide + Tryparedoxin  (inside)

82. L-Dopachrome + 3,4-Dihydroxy-L-phenylalanine <=> 2-Carboxy-2,3-dihydro-5,6-dihydroxyindole + Dopaquinone (R03672__in)
   L-Dopachrome + 3,4-Dihydroxy-L-phenylalanine ⇌ 2-Carboxy-2,3-dihydro-5,6-dihydroxyindole + Dopaquinone  (inside)

83. Dopaquinone <=> 2-Carboxy-2,3-dihydro-5,6-dihydroxyindole (R02962__in)
   Dopaquinone ⇌ 2-Carboxy-2,3-dihydro-5,6-dihydroxyindole  (inside)

84. 2-Carboxy-2,3-dihydro-5,6-dihydroxyindole + Betalamic acid <=> Betanidin + H2O (R08821__in)
   2-Carboxy-2,3-dihydro-5,6-dihydroxyindole + Betalamic acid ⇌ H2O + Betanidin  (inside)

85. Dopaxanthin quinone <=> Betanidin (R08829__in)
   Dopaxanthin quinone ⇌ Betanidin  (inside)

86. Liquiritigenin + [Reduced NADPH---hemoprotein reductase] + Oxygen <=> Licodione + [Oxidized NADPH---hemoprotein reductase] + H2O (R07198__in), EC 1.14.14.162
   Oxygen + Liquiritigenin + [Reduced NADPH---hemoprotein reductase] ⇌ H2O + [Oxidized NADPH---hemoprotein reductase] + Licodione  (inside)

87. N-Methylmyosmine + H2O <=> Pseudooxynicotine (R11176__in)
   H2O + N-Methylmyosmine ⇌ Pseudooxynicotine  (inside)

88. 6-Hydroxyhexan-6-olide <=> Adipate semialdehyde (R05098__in)
   6-Hydroxyhexan-6-olide ⇌ Adipate semialdehyde  (inside)

89. Iminoarginine + H2O <=> 5-Guanidino-2-oxopentanoate + Ammonia (R11017__in), EC 1.4.99.6
   H2O + Iminoarginine ⇌ Ammonia + 5-Guanidino-2-oxopentanoate  (inside)

90. 4-[(Hydroxymethyl)nitrosoamino]-1-(3-pyridinyl)-1-butanone <=> 4-(Nitrosoamino)-1-(3-pyridinyl)-1-butanone + Formaldehyde (R09431__in)
   4-[(Hydroxymethyl)nitrosoamino]-1-(3-pyridinyl)-1-butanone ⇌ Formaldehyde + 4-(Nitrosoamino)-1-(3-pyridinyl)-1-butanone  (inside)

91. alpha-[3-[(Hydroxymethyl)nitrosoamino]propyl]-3-pyridinemethanol <=> alpha-[3-(Nitrosoamino)propyl]-3-pyridinemethanol + Formaldehyde (R09432__in)
   alpha-[3-[(Hydroxymethyl)nitrosoamino]propyl]-3-pyridinemethanol ⇌ alpha-[3-(Nitrosoamino)propyl]-3-pyridinemethanol + Formaldehyde  (inside)

92. Formaldehyde + Mycothiol <=> S-(Hydroxymethyl)mycothiol (R10302__in)
   Formaldehyde + Mycothiol ⇌ S-(Hydroxymethyl)mycothiol  (inside)

93. Hydroxymethylbilane <=> Uroporphyrinogen I + H2O (R03166__in)
   Hydroxymethylbilane ⇌ H2O + Uroporphyrinogen I  (inside)

94. (13S,14R)-1,8-Dihydroxy-13-O-acetyl-N-methylcanadine <=> 4'-O-Desmethyl-3-O-acetylpapaveroxine + H+ (R11691__in)
   (13S,14R)-1,8-Dihydroxy-13-O-acetyl-N-methylcanadine ⇌ H+ + 4'-O-Desmethyl-3-O-acetylpapaveroxine  (inside)

95. Dihydrochanoclavine-I aldehyde + H+ <=> 6,8-Dimethyl-6,7-didehydroergoline + H2O (R12091__in)
   H+ + Dihydrochanoclavine-I aldehyde ⇌ H2O + 6,8-Dimethyl-6,7-didehydroergoline  (inside)

96. L-Dopachrome <=> 5,6-Dihydroxyindole + CO2 (R03674__in)
   L-Dopachrome ⇌ 5,6-Dihydroxyindole + CO2  (inside)

97. Fumiquinazoline C <=> Fumiquinazoline D (R12421__in)
   Fumiquinazoline C ⇌ Fumiquinazoline D  (inside)

98. Bathorhodopsin <=> Lumirhodopsin (R05041__in)
   Bathorhodopsin ⇌ Lumirhodopsin  (inside)

99. Lumirhodopsin <=> Metarhodopsin (R06194__in)
   Lumirhodopsin ⇌ Metarhodopsin  (inside)

100. 6-Hydroxyferuloyl-CoA <=> Scopoletin + CoA (R11550__in)
   6-Hydroxyferuloyl-CoA ⇌ Scopoletin + CoA  (inside)

101. 2,6-Dihydroxypseudooxynicotine <=> 2,6-Dihydroxy-N-methylmyosmine + H2O (R07947__in)
   2,6-Dihydroxypseudooxynicotine ⇌ H2O + 2,6-Dihydroxy-N-methylmyosmine  (inside)

102. Trichloroethanol <=> Chloral (R09149__in)
   Trichloroethanol ⇌ Chloral  (inside)

103. dTDP-2,6-dideoxy-D-glycero-hex-2-enos-4-ulose <=> dTDP-3,4-dioxo-2,6-dideoxy-D-glucose (R11034__in), EC 4.2.1.159
   dTDP-2,6-dideoxy-D-glycero-hex-2-enos-4-ulose ⇌ dTDP-3,4-dioxo-2,6-dideoxy-D-glucose  (inside)

104. [Sulfur-carrier protein]-Gly-NH-CH2-C(O)-S-L-cysteine <=> [Sulfur-carrier protein]-Gly-Gly-L-Cys (R11523__in), EC 3.13.1.6
   [Sulfur-carrier protein]-Gly-NH-CH2-C(O)-S-L-cysteine ⇌ [Sulfur-carrier protein]-Gly-Gly-L-Cys  (inside)

105. 4-Methyl-2-oxopentanoate + CO2 <=> (2S)-2-Isopropyl-3-oxosuccinate (R01652__in), EC 1.1.1.85
   4-Methyl-2-oxopentanoate + CO2 ⇌ (2S)-2-Isopropyl-3-oxosuccinate  (inside)

106. 9alpha-Hydroxyandrosta-1,4-diene-3,17-dione <=> 3-Hydroxy-9,10-secoandrosta-1,3,5(10)-triene-9,17-dione (R09885__in)
   9alpha-Hydroxyandrosta-1,4-diene-3,17-dione ⇌ 3-Hydroxy-9,10-secoandrosta-1,3,5(10)-triene-9,17-dione  (inside)

107. 3alpha-Hydroxy-3,5-dihydromonacolin L acid <=> Monacolin L acid + H2O (R10792__in), EC 1.14.14.124
   3alpha-Hydroxy-3,5-dihydromonacolin L acid ⇌ H2O + Monacolin L acid  (inside)

108. 2 2,3,6-Trihydroxypyridine + 2 Oxygen <=> Blue pigment + 2 Hydrogen peroxide (R07948__in)
   2 Oxygen + 2 2,3,6-Trihydroxypyridine ⇌ Blue pigment + 2 Hydrogen peroxide  (inside)

109. FMN-N5-oxide + NADH <=> FMN + H2O + NAD+ + H+ (R12539__in), EC 1.14.14.22, 1.14.99.46
   FMN-N5-oxide + NADH ⇌ H2O + H+ + NAD+ + FMN  (inside)

110. (1R,2S)-Naphthalene 1,2-oxide <=> 2-Naphthol (R07011__in)
   (1R,2S)-Naphthalene 1,2-oxide ⇌ 2-Naphthol  (inside)

111. (1S,2R)-Naphthalene 1,2-oxide <=> 2-Naphthol (R07012__in)
   (1S,2R)-Naphthalene 1,2-oxide ⇌ 2-Naphthol  (inside)

112. Papaveroxine <=> Narcotine hemiacetal (R10018__in)
   Papaveroxine ⇌ Narcotine hemiacetal  (inside)

113. Epoxypheophorbide a + H2O <=> Red chlorophyll catabolite (R11228__in), EC 1.14.15.17
   H2O + Epoxypheophorbide a ⇌ Red chlorophyll catabolite  (inside)

114. 4'-O-Desmethylpapaveroxine <=> Narcotoline hemiacetal (R11695__in)
   4'-O-Desmethylpapaveroxine ⇌ Narcotoline hemiacetal  (inside)

115. 2-Succinylbenzoyl-CoA <=> Spirodilactone + CoA (R05455__in)
   2-Succinylbenzoyl-CoA ⇌ Spirodilactone + CoA  (inside)

116. 16-Epivellosimine <=> Vellosimine (R05826__in)
   16-Epivellosimine ⇌ Vellosimine  (inside)

117. 1-Carboxybiuret <=> Biuret + CO2 (R12335__in)
   1-Carboxybiuret ⇌ CO2 + Biuret  (inside)

118. 4,5-seco-Dopa <=> Betalamic acid + H2O (R08837__in)
   4,5-seco-Dopa ⇌ H2O + Betalamic acid  (inside)

119. 3-Methoxytyramine + Betalamic acid <=> 3-Methoxytyramine-betaxanthin + H2O (R08831__in)
   3-Methoxytyramine + Betalamic acid ⇌ H2O + 3-Methoxytyramine-betaxanthin  (inside)

120. cyclo-Dopa-glucuronylglucoside + Betalamic acid <=> Amaranthin + H2O (R08818__in)
   cyclo-Dopa-glucuronylglucoside + Betalamic acid ⇌ H2O + Amaranthin  (inside)

121. 3,4-Dihydroxy-L-phenylalanine + Betalamic acid <=> Dopaxanthin + H2O (R08827__in)
   Betalamic acid + 3,4-Dihydroxy-L-phenylalanine ⇌ H2O + Dopaxanthin  (inside)

122. Dopamine + Betalamic acid <=> Miraxanthin-V + H2O (R08835__in)
   Dopamine + Betalamic acid ⇌ H2O + Miraxanthin-V  (inside)

123. cyclo-Dopa 5-O-glucoside + Betalamic acid <=> Betanin + H2O (R08820__in)
   cyclo-Dopa 5-O-glucoside + Betalamic acid ⇌ H2O + Betanin  (inside)

124. L-Tyrosine + Betalamic acid <=> Portulacaxanthin II + H2O (R08825__in)
   L-Tyrosine + Betalamic acid ⇌ H2O + Portulacaxanthin II  (inside)

125. (E)-2-Methylbutanal oxime <=> (Z)-2-Methylbutanal oxime (R10030__in), EC 1.14.14.41
   (E)-2-Methylbutanal oxime ⇌ (Z)-2-Methylbutanal oxime  (inside)

126. 4 4-Hydroxylamino-2,6-dinitrotoluene + Oxygen <=> 2 2,2',6,6'-Tetranitro-4,4'-azoxytoluene + 4 H2O (R08020__in)
   Oxygen + 4 4-Hydroxylamino-2,6-dinitrotoluene ⇌ 4 H2O + 2 2,2',6,6'-Tetranitro-4,4'-azoxytoluene  (inside)

127. Iminoglycine + H2O <=> Glyoxylate + Ammonia (R10245__in), EC 1.4.3.19
   H2O + Iminoglycine ⇌ Ammonia + Glyoxylate  (inside)